Organism: Saccharomyces cerevisiae S288C
Source: YMDB

Proteins
Probable 1-acyl-sn-glycerol-3-phosphate acyltransferase (SLC1, YDL052C, P33333); Glycerol-3-phosphate O-acyltransferase 1 (GPT1, YBL011W, P32784); Glycerol-3-phosphate O-acyltransferase 2 (GPT2, YKR067W, P36148); Lysophospholipid acyltransferase (ALE1, YOR175C, Q08548); CDP-diacylglycerol--glycerol-3-phosphate 3-phosphatidyltransferase (PGS1, YCL004W, P25578); Phosphatidate cytidylyltransferase (CDS1, YBR029C, P38221); Cardiolipin synthase (CRD1, YDL142C, Q07560); Lipase 5 (TGL5, YOR081C, Q12043); Lipase 4 (TGL4, YKR089C, P36165); Phosphatidylglycerophosphatase GEP4, mitochondrial (GEP4, YHR100C, P38812); Taz1p (N1NWI7); Cld1p (N1P9W4); Mitochondrial distribution and morphology protein 35 (MDM35, YKL053C-A, O60200); Mitochondrial distribution and morphology protein 10 (MDM10, YAL010C, P18409); Maintenance of mitochondrial morphology protein 1 (MMM1, YLL006W, P41800); Mitochondrial distribution and morphology protein 34 (MDM34, YGL219C, P53083); Phosphatidate cytidylyltransferase, mitochondrial (TAM41, YGR046W, P53230); Protein UPS1, mitochondrial (UPS1, YLR193C, Q05776); Lysophosphatidic acid:oleoyl-CoA acyltransferase 1 (LOA1, YPR139C, Q06508); Mitochondrial distribution and morphology protein 12 (MDM12, YOL009C, Q92328)

Metabolites
Coenzyme A; Glycerol 3-phosphate; Pyrophosphate; LPA(16:0/0:0); Cytidine triphosphate; Palmityl-CoA; Dihydroxyacetone phosphate; Cytidine monophosphate; NADPH; NADP; hexadec-2-enoyl-CoA; palmitoyl-CoA; hydron; water; phosphate; PA(16:0/16:1(9Z)); CL(12:0/14:1(11Z)/16:1(9Z)/30:0); 1-MLCL(0:0/16:0/16:0/16:0); 2-MLCL(16:0/16:0/16:0/0:0); CDP-DG(12:0/14:1(11Z)); CDP-DG(16:1(9Z)/30:0); PA(12:0/14:1(11Z)); PGP(16:0/16:0); PG(16:0/16:0); Glycerone phosphate

Reactions of these enzymes among the pathway's metabolites
1. PA(12:0/14:1(11Z)) + Hydrogen Ion + Cytidine triphosphate => Pyrophosphate + CDP-DG(12:0/14:1(11Z)); enzyme: Phosphatidate cytidylyltransferase (CDS1), Phosphatidate cytidylyltransferase, mitochondrial (TAM41)
2. CDP-DG(12:0/14:1(11Z)) + Glycerol 3-phosphate => PGP(16:0/16:0) + Hydrogen Ion + Cytidine monophosphate; enzyme: CDP-diacylglycerol--glycerol-3-phosphate 3-phosphatidyltransferase (PGS1)
3. PGP(16:0/16:0) + water => phosphate + PG(16:0/16:0); enzyme: Phosphatidylglycerophosphatase GEP4, mitochondrial (GEP4)
4. PG(16:0/16:0) + CDP-DG(16:1(9Z)/30:0) => Cytidine monophosphate + Hydrogen Ion + CL(12:0/14:1(11Z)/16:1(9Z)/30:0); enzyme: Cardiolipin synthase (CRD1)
5. CL(12:0/14:1(11Z)/16:1(9Z)/30:0) => 1-MLCL(0:0/16:0/16:0/16:0); enzyme: Cld1p (N1P9W4)
6. 2-MLCL(16:0/16:0/16:0/0:0) => CL(12:0/14:1(11Z)/16:1(9Z)/30:0); enzyme: Taz1p (N1NWI7)

Pathway: Cardiolipin Biosynthesis CL(12:0/14:1(11Z)/16:1(9Z)/30:0) (PW006473)